Vitamin B2 metabolism in Mycobacterium abscessus 9808
Subsystem of AGORA2 Mycobacterium abscessus 9808, a genome-scale metabolic model of Mycobacterium abscessus 9808, version 2.01. It holds 12 reactions and 9 genes.
Reactions are grouped by the subsystem they have in other AGORA2 strains.

reaction | equation | compartment | EC | gene rule | PMID
DB4PS: 3,4-Dihydroxy-2-butanone-4-phosphate synthase | D-ribulose 5-phosphate(2-) => 3,4-dihydroxy-2-butanone 4-phosphate + Formate + H+ | cytoplasm | 4.1.99.12 | 1246644.3.3569_6.peg | -
RBFSa: riboflavin synthase | 4-(1-D-Ribitylamino)-5-aminouracil + 3,4-dihydroxy-2-butanone 4-phosphate => 6,7-Dimethyl-8-(1-D-ribityl)lumazine + 2 H2O + phosphate | cytoplasm | 2.5.1.9 | 1246644.3.3568_8.peg | -
RBFSb: riboflavin synthase | 2 6,7-Dimethyl-8-(1-D-ribityl)lumazine => 4-(1-D-Ribitylamino)-5-aminouracil + Riboflavin | cytoplasm | 2.5.1.9 | 1246644.3.3570_10.peg | -
RBFK: Riboflavin Kinase | ATP + Riboflavin => ADP + FMN + H+ | cytoplasm | 2.7.1.26 | 1246644.3.4694_17_19.peg | -
FMNAT: FMN Adenylyltransferase | ATP + FMN + H+ => FAD + Diphosphate | cytoplasm | 2.7.7.2 | 1246644.3.4694_17_19.peg | -
DHPPDA2: diaminohydroxyphosphoribosylaminopryrimidine deaminase (25drapp) | 2,5-Diamino-6-(ribosylamino)-4-(3H)-pyrimidinone 5-phosphate + H2O + H+ => 5-Amino-6-(5-phosphoribosylamino)uracil + Ammonium | cytoplasm | 3.5.4.26 | 1246644.3.3581_2_5.peg | -
APRAUR: 5-amino-6-(5-phosphoribosylamino)uracil reductase | 5-Amino-6-(5-phosphoribosylamino)uracil + H+ + NADPH => 5-Amino-6-(5-phosphoribitylamino)uracil + NADP+ | cytoplasm | 1.1.1.193 | 1246644.3.3581_2_5.peg | -
PMDPHT: pyrimidine phosphatase | 5-Amino-6-(5-phosphoribitylamino)uracil + H2O => 4-(1-D-Ribitylamino)-5-aminouracil + phosphate | cytoplasm | 3.1.3.- | - | -
FERO: Ferroxidase | 4 Fe2+ + 4 H+ + O2 => 4 Fe3+ + 2 H2O | cytoplasm | 1.16.3.1 | D498_RS0103565 or D498_RS0121595 | -
GTPCII: GTP cyclohydrolase II | GTP + 3 H2O => 2,5-Diamino-6-hydroxy-4-(5-phosphoribosylamino)-pyrimidine + Formate + 2 H+ + Diphosphate | cytoplasm | 3.5.4.25 | 1246644.3.3569_6.peg | -
DHPPDA: diaminohydroxyphosphoribosylaminopyrimidine deaminase | 2,5-Diamino-6-hydroxy-4-(5-phosphoribosylamino)-pyrimidine + H2O + H+ => 5-Amino-6-(5-phosphoribosylamino)uracil + Ammonium | cytoplasm | 3.5.4.26 | D498_RS0118540 and D498_RS0118540 | -
GTPDPK: GTP diphosphokinase | ATP + GTP => AMP + Guanosine 3-diphosphate 5-triphosphate + H+ | cytoplasm | 2.7.6.5 | D498_RS0118880 | -